comModel (ruirnunes/MicrobialCommunity): Carbon fixation in photosynthetic organisms
Organism: an organism or community that the file does not name
10 reactions and 17 genes.
The model file names no subsystems; reactions are grouped by the subsystem or pathway that their identifiers have in BiGG, VMH, KEGG or MetaCyc, so a group may be only a fragment of its pathway.

- C00199_D-Ribulose 5-phosphate + C00002_ATP <-> C01182_D-Ribulose 1,5-bisphosphate + C00008_ADP in the cytoplasmic. ATP + D-Ribulose 5-phosphate <=> ADP + D-Ribulose 1,5-bisphosphate, encoded by Atc_0336_acaldus.
- C01182_D-Ribulose 1,5-bisphosphate + C00011 + C00001 -> 2 C00197_3-Phospho-D-glycerate in the cytoplasmic. H2O + CO2 + D-Ribulose 1,5-bisphosphate => 2 3-Phospho-D-glycerate, encoded by Atc_0926_acaldus or Atc_1661_acaldus or Atc_0927_acaldus.
- C00118_D-Glyceraldehyde 3-phosphate + C00085_D-Fructose 6-phosphate <-> C00279_D-Erythrose 4-phosphate + C00231_D-Xylulose 5-phosphate in the cytoplasmic. D-Fructose 6-phosphate + D-Glyceraldehyde 3-phosphate <=> D-Erythrose 4-phosphate + D-Xylulose 5-phosphate, encoded by Atc_0071_acaldus.
- C00279_D-Erythrose 4-phosphate + C00111_Glycerone phosphate <-> C00447_Sedoheptulose 1,7-bisphosphate in the cytoplasmic. D-Erythrose 4-phosphate + Glycerone phosphate <=> Sedoheptulose 1,7-bisphosphate, encoded by Atc_0075_acaldus or Atc_1531_acaldus.
- C00447_Sedoheptulose 1,7-bisphosphate + C00001 -> C05382_Sedoheptulose 7-phosphate + C00009_Orthophosphate in the cytoplasmic. Sedoheptulose 1,7-bisphosphate + H2O => Sedoheptulose 7-phosphate + Orthophosphate, encoded by Atc_2865_acaldus or Atc_0823_acaldus or Atc_0070_acaldus.
- C00199_D-Ribulose 5-phosphate + C00002_ATP <-> C01182_D-Ribulose 1,5-bisphosphate + C00008_ADP in the cytoplasmic. ATP + D-Ribulose 5-phosphate <=> ADP + D-Ribulose 1,5-bisphosphate, encoded by Afer_0167_aferrooxidans.
- C01182_D-Ribulose 1,5-bisphosphate + C00011 + C00001 -> 2 C00197_3-Phospho-D-glycerate in the cytoplasmic. D-Ribulose 1,5-bisphosphate + CO2 + H2O => 2 3-Phospho-D-glycerate, encoded by Afer_0120_aferrooxidans or Afer_0119_aferrooxidans.
- C00118_D-Glyceraldehyde 3-phosphate + C00085_D-Fructose 6-phosphate <-> C00279_D-Erythrose 4-phosphate + C00231_D-Xylulose 5-phosphate in the cytoplasmic. D-Fructose 6-phosphate + D-Glyceraldehyde 3-phosphate <=> D-Erythrose 4-phosphate + D-Xylulose 5-phosphate, encoded by Afer_0166_aferrooxidans.
- C00279_D-Erythrose 4-phosphate + C00111_Glycerone phosphate <-> C00447_Sedoheptulose 1,7-bisphosphate in the cytoplasmic. D-Erythrose 4-phosphate + Glycerone phosphate <=> Sedoheptulose 1,7-bisphosphate, encoded by Afer_0895_aferrooxidans or Afer_0177_aferrooxidans.
- C00447_Sedoheptulose 1,7-bisphosphate + C00001 -> C05382_Sedoheptulose 7-phosphate + C00009_Orthophosphate in the cytoplasmic. Sedoheptulose 1,7-bisphosphate + H2O => Sedoheptulose 7-phosphate + Orthophosphate, encoded by Afer_1792_aferrooxidans or Afer_1792_aferrooxidans.